AGORA2 Enterococcus faecium 1231502: Methane metabolism
Organism: Enterococcus faecium 1231502
3 reactions and 3 genes.

1. 6-phospho-3-hexuloisomerase, EC 5.3.1.27
   D-arabino-6-Phospho-hex-3-ulose ⇌ D-Fructose 6-phosphate  (cytosol)
   Genes: WP_002300842.1 or EFQG_RS19965
   MetaNetX MNXR85335

2. alpha,beta-Dihydroxyethyl-TPP:formaldehyde glycolaldehydetransferase
   alpha,beta-Dihydroxyethyl-ThDP + formaldehyde ⇌ glycerone + H+ + Thiamine diphosphate  (cytosol)
   Genes: E6A31_RS06855 [WP_002287770.1]

3. D-Xylulose-5-phosphate:formaldehyde glycolaldehydetransferase
   formaldehyde + D-xylulose 5-phosphate(2-) ⇌ glycerone + Glyceraldehyde 3-phosphate  (cytosol)
   Genes: E6A31_RS06855 [WP_002287770.1]

Genes: WP_002300842.1, EFQG_RS19965, E6A31_RS06855